arginine biosynthesis IV in an organism or community that the file does not name
Subsystem of Oxford Tomato Core Model (cropsinsilico/ODE_FBA_Photosynthesis2021), a genome-scale metabolic model of an organism or community that the file does not name. It holds 4 reactions.

1. ORNITHINE-GLU-AMINOTRANSFORASE-RXN:Ornithine--oxo-acid aminotransferase, EC 2.6.1.13
   2-KETOGLUTARATE + L-ORNITHINE <=> L GLUTAMATE GAMMA SEMIALDEHYDE + L-Glutamate  (mitochondrion)

2. ORNCARBAMTRANSFER-RXN:Ornithine carbamoyltransferase, EC 2.1.3.3
   CARBAMOYL-P + L-ORNITHINE <=> H+ + L-CITRULLINE + Pi  (plastid)

3. ARGSUCCINSYN-RXN:argininosuccinate synthetase, EC 6.3.4.5
   0.1 aATP + L-ASPARTATE + 0.9 ATP + L-CITRULLINE => 0.45 bPPI + 1.55 H+ + L-ARGININO-SUCCINATE + 0.55 PPi + AMP  (plastid)

4. ARGSUCCINLYA-RXN:Argininosuccinate lyase, EC 4.3.2.1
   L-ARGININO-SUCCINATE => 0.93 L-Arginine + Fumarate + 0.07 H+ + 0.07 ARG  (plastid)